SRR22360817_bin.27 (ParkinsonLab/Chicken_microbiome): oleate biosynthesis IV (anaerobic)
Organism: an organism or community that the file does not name
32 reactions and 3 genes.

1. Butyryl-[acyl-carrier protein]:malonyl-CoA C-acyltransferase(decarboxylating, oxoacyl- and enoyl-reducing), EC 1.3.1.9
   H+ + NADH + But-2-enoyl-[acyl-carrier protein] → NAD + Butyryl-ACP  (cytosol)
   Genes: k141_149433_1_834
   KEGG R04429; MetaNetX MNXR108883

2. butyryl-[acyl-carrier protein]:malonyl-[acyl-carrier-protein] C-acyltransferase (decarboxylating), EC 2.3.1.179, 2.3.1.41
   H+ + Butyryl-ACP + Malonyl-acyl-carrierprotein- → CO2 + ACP + 3-Oxohexanoyl-[acp]  (cytosol)
   Genes: k141_125971_6089_7042 or k141_132989_3199_1970
   KEGG R04952; MetaNetX MNXR109245

3. Tetradecanoyl-[acyl-carrier protein]:malonyl-CoA C-acyltransferase(decarboxylating, oxoacyl- and enoyl-reducing), EC 1.3.1.9
   H+ + NADH + (2E)-Tetradecenoyl-[acp] → NAD + Myristoyl-ACP  (cytosol)
   Genes: k141_149433_1_834
   KEGG R04966; MetaNetX MNXR109255

4. Tetradecanoyl-[acyl-carrier protein]:malonyl-[acyl-carrier-protein] C-acyltransferase (decarboxylating), EC 2.3.1.179, 2.3.1.41
   H+ + Myristoyl-ACP + Malonyl-acyl-carrierprotein- → CO2 + ACP + 3-oxohexadecanoyl-acp  (cytosol)
   Genes: k141_125971_6089_7042 or k141_132989_3199_1970
   KEGG R04968; MetaNetX MNXR109257

5. Dodecanoyl-[acyl-carrier protein]:malonyl-CoA C-acyltransferase(decarboxylating, oxoacyl- and enoyl-reducing), EC 1.3.1.9
   H+ + NADH + (2E)-Dodecenoyl-[acp] → NAD + Dodecanoyl-ACP  (cytosol)
   Genes: k141_149433_1_834
   KEGG R04724; MetaNetX MNXR109080

6. dodecanoyl-[acyl-carrier-protein]:malonyl-[acyl-carrier-protein] C-acyltransferase (decarboxylating), EC 2.3.1.179, 2.3.1.41
   H+ + Dodecanoyl-ACP + Malonyl-acyl-carrierprotein- → CO2 + ACP + 3-oxotetradecanoyl-acp  (cytosol)
   Genes: k141_125971_6089_7042 or k141_132989_3199_1970
   KEGG R04726; MetaNetX MNXR109082

7. Octanoyl-[acyl-carrier protein]:malonyl-CoA C-acyltransferase(decarboxylating, oxoacyl- and enoyl-reducing), EC 1.3.1.9
   H+ + NADH + (2E)-Octenoyl-[acp] → NAD + Octanoyl-ACP  (cytosol)
   Genes: k141_149433_1_834
   KEGG R04958; MetaNetX MNXR109249

8. Octanoyl-[acyl-carrier protein]:malonyl-[acyl-carrier-protein] C-acyltransferase (decarboxylating), EC 2.3.1.179, 2.3.1.41
   H+ + Octanoyl-ACP + Malonyl-acyl-carrierprotein- → CO2 + 3-oxodecanoyl-acp + ACP  (cytosol)
   Genes: k141_125971_6089_7042 or k141_132989_3199_1970
   KEGG R04960; MetaNetX MNXR109251

9. Hexanoyl-[acyl-carrier protein]:malonyl-CoA C-acyltransferase(decarboxylating, oxoacyl- and enoyl-reducing), EC 1.3.1.9
   H+ + NADH + (2E)-Hexenoyl-[acp] → NAD + Hexanoyl-ACP  (cytosol)
   Genes: k141_149433_1_834
   KEGG R04955; MetaNetX MNXR109246

10. hexanoyl-[acyl-carrier protein]:malonyl-[acyl-carrier-protein] C-acyltransferase (decarboxylating), EC 2.3.1.179, 2.3.1.41
   H+ + Hexanoyl-ACP + Malonyl-acyl-carrierprotein- → CO2 + ACP + 3-oxooctanoyl-acp  (cytosol)
   Genes: k141_125971_6089_7042 or k141_132989_3199_1970
   KEGG R04957; MetaNetX MNXR109248

11. Decanoyl-[acyl-carrier protein]:malonyl-CoA C-acyltransferase(decarboxylating, oxoacyl- and enoyl-reducing), EC 1.3.1.9
   H+ + NADH + (2E)-Decenoyl-[acp] → NAD + Decanoyl-ACP  (cytosol)
   Genes: k141_149433_1_834
   KEGG R04961; MetaNetX MNXR109252

12. Decanoyl-[acyl-carrier protein]:malonyl-[acyl-carrier-protein] C-acyltransferase (decarboxylating), EC 2.3.1.179, 2.3.1.41
   H+ + Decanoyl-ACP + Malonyl-acyl-carrierprotein- → CO2 + ACP + 3-oxododecanoyl-acp  (cytosol)
   Genes: k141_125971_6089_7042 or k141_132989_3199_1970
   KEGG R04963; MetaNetX MNXR109254

13. Hexadecanoyl-[acyl-carrier protein]:malonyl-CoA C-acyltransferase(decarboxylating, oxoacyl- and enoyl-reducing), EC 1.3.1.9
   H+ + NADH + (2E)-Hexadecenoyl-[acp] → NAD + hexadecanoyl-acp  (cytosol)
   Genes: k141_149433_1_834
   KEGG R04969; MetaNetX MNXR109258

14. acyl-[acyl-carrier-protein]:NAD+ oxidoreductase, EC 1.3.1.9
   H+ + NADH + trans-2,3-Dehydroacyl-[acyl-carrier protein] → NAD + Acyl-[acyl-carrier protein]  (cytosol)
   Genes: k141_149433_1_834
   KEGG R01403; MetaNetX MNXR106970

15. rxn07579, EC 1.3.1.9
   H+ + NADH + (2E)-Octadecenoyl-[acp] → NAD + Stearoyl-[acyl-carrier protein]  (cytosol)
   Genes: k141_149433_1_834
   KEGG R07765; MetaNetX MNXR111353

16. 3-oxoacyl-[acyl-carrier-protein] synthase (n-C12:1), EC 2.3.1.179, 2.3.1.41
   H+ + Malonyl-acyl-carrierprotein- + cis-dec-3-enoyl-[acyl-carrier protein] → CO2 + ACP + 3-oxo-cis-dodec-5-enoyl-[acyl-carrier protein]  (cytosol)
   Genes: k141_132989_3199_1970

17. enoyl-[acyl-carrier-protein] reductase (NADH) (n-C12:1), EC 1.3.1.9
   H+ + NADH + trans-3-cis-5-dodecenoyl-[acyl-carrier protein] ⇌ NAD + cis-dodec-5-enoyl-[acyl-carrier protein]  (cytosol)
   Genes: k141_149433_1_834

18. 3-oxoacyl-[acyl-carrier-protein] synthase (n-C14:1), EC 2.3.1.179, 2.3.1.41
   H+ + Malonyl-acyl-carrierprotein- + cis-dodec-5-enoyl-[acyl-carrier protein] → CO2 + ACP + 3-oxo-cis-myristol-7-eoyl-[acyl-carrier protein]  (cytosol)
   Genes: k141_132989_3199_1970

19. enoyl-[acyl-carrier-protein] reductase (NADH) (n-C14:1), EC 1.3.1.9
   H+ + NADH + trans-3-cis-7-myristoleoyl-[acyl-carrier protein] ⇌ NAD + Tetradecenoyl-ACP  (cytosol)
   Genes: k141_149433_1_834

20. 3-oxoacyl-[acyl-carrier-protein] synthase (n-C16:1), EC 2.3.1.179, 2.3.1.41
   H+ + Malonyl-acyl-carrierprotein- + Tetradecenoyl-ACP → CO2 + ACP + 3-oxo-cis-palm-9-eoyl-[acyl-carrier protein]  (cytosol)
   Genes: k141_132989_3199_1970

21. trans hexadecenoyl-[acp] reductase, EC 1.3.1.9
   H+ + NADH + (2E)-Hexadecenoyl-[acp] → NAD + Palmitoyl-ACP  (cytosol)
   Genes: k141_149433_1_834

22. 3-oxoacyl-[acyl-carrier-protein] synthase (n-C18:0), EC 2.3.1.179, 2.3.1.41
   H+ + Malonyl-acyl-carrierprotein- + Palmitoyl-ACP → CO2 + ACP + 3-Oxooctadecanoyl-[acyl-carrier protein]  (cytosol)
   Genes: k141_132989_3199_1970

23. enoyl-[acyl-carrier-protein] reductase (NADH) (n-C16:1), EC 1.3.1.9
   H+ + NADH + trans-3-cis-9-palmitoleoyl-[acyl-carrier protein] ⇌ NAD + Hexadecenoyl-ACP  (cytosol)
   Genes: k141_149433_1_834

24. 3-oxoacyl-[acyl-carrier-protein] synthase (n-C18:1), EC 2.3.1.179, 2.3.1.41
   H+ + Malonyl-acyl-carrierprotein- + Hexadecenoyl-ACP → CO2 + ACP + 3-oxo-cis-vacc-11-enoyl-[acyl-carrier protein]  (cytosol)
   Genes: k141_132989_3199_1970

25. enoyl-[acyl-carrier-protein] reductase (NADH) (n-C18:1), EC 1.3.1.9
   H+ + NADH + trans-3-cis-11-vacceoyl-[acyl-carrier protein] ⇌ NAD + Octadecenoyl-ACP  (cytosol)
   Genes: k141_149433_1_834

26. b-ketoacyl synthetase (Iso-C14:0), EC 2.3.1.179, 2.3.1.41
   12 H+ + 8 NADPH + 4 Malonyl-acyl-carrierprotein- + Iso-C6:0 ACP → 4 H2O + 4 CO2 + 8 NADP + 4 ACP + Iso-C14:0 ACP  (cytosol)
   Genes: k141_132989_3199_1970

27. b-ketoacyl synthetase (Iso-C15:0), EC 2.3.1.179, 2.3.1.41
   12 H+ + 8 NADPH + 4 Malonyl-acyl-carrierprotein- + Iso-C7:0 ACP → 4 H2O + 4 CO2 + 8 NADP + 4 ACP + iso-C15:0 ACP  (cytosol)
   Genes: k141_132989_3199_1970

28. b-ketoacyl synthetase (C15:0), EC 2.3.1.179, 2.3.1.41
   15 H+ + 10 NADPH + 5 Malonyl-acyl-carrierprotein- + Fatty Acid (n-C5:0 ACP) → 5 H2O + 5 CO2 + 10 NADP + 5 ACP + pentadecanoyl-ACP (n-C15:0ACP)  (cytosol)
   Genes: k141_132989_3199_1970

29. b-ketoacyl synthetase (Iso-C16:0), EC 2.3.1.179, 2.3.1.41
   15 H+ + 10 NADPH + 5 Malonyl-acyl-carrierprotein- + Iso-C6:0 ACP → 5 H2O + 5 CO2 + 10 NADP + 5 ACP + Iso-C16:0 ACP  (cytosol)
   Genes: k141_132989_3199_1970

30. b-ketoacyl synthetase (C17:0), EC 2.3.1.179, 2.3.1.41
   18 H+ + 12 NADPH + 6 Malonyl-acyl-carrierprotein- + Fatty Acid (n-C5:0 ACP) → 6 H2O + 6 CO2 + 12 NADP + 6 ACP + heptadecanoyl-ACP (n-C17:0ACP)  (cytosol)
   Genes: k141_132989_3199_1970

31. MALONYL-ACPDECARBOX-RXN, EC 2.3.1.179, 2.3.1.41
   H+ + Malonyl-acyl-carrierprotein- → CO2 + Acetyl-ACP  (cytosol)
   Genes: k141_132989_3199_1970

32. Acyl-[acyl-carrier-protein]:malonyl-[acyl-carrier-protein] C-acyltransferase (decarboxylating), EC 2.3.1.179, 2.3.1.41
   H+ + Malonyl-acyl-carrierprotein- + Acetyl-ACP → CO2 + ACP + Acetoacetyl-ACP  (cytosol)
   Genes: k141_125971_6089_7042 or k141_132989_3199_1970
   KEGG R04355; MetaNetX MNXR100912